A KEGG organism pathway
Organism: Neisseria subflava (Prokaryotes > Bacteria > Betaproteobacteria > Neisseria) (part 4 of 6)
Derived from the reference map by orthology, which does not show that the pathway is active here.

[Reaction sequence 52 (genes listed for only part of it)]
(2) 2,5-Diamino-6-(5-phospho-D-ribosylamino)pyrimidin-4(3H)-one <=> 5-Amino-6-(5'-phosphoribosylamino)uracil. 2,5-Diamino-6-(5-phospho-D-ribosylamino)pyrimidin-4(3H)-one + H2O <=> 5-Amino-6-(5'-phosphoribosylamino)uracil + Ammonia (R03459, EC 3.5.4.26). Catalysed by diaminohydroxyphosphoribosylaminopyrimidine deaminase / 5-amino-6-(5-phosphoribosylamino)uracil reductase: ribD (FAH66_10545).
(3) 5-Amino-6-(5'-phosphoribosylamino)uracil <=> 5-Amino-6-(5'-phospho-D-ribitylamino)uracil. 5-Amino-6-(5'-phospho-D-ribitylamino)uracil + NADP+ <=> 5-Amino-6-(5'-phosphoribosylamino)uracil + NADPH + H+ (R03458, EC 1.1.1.193). Catalysed by diaminohydroxyphosphoribosylaminopyrimidine deaminase / 5-amino-6-(5-phosphoribosylamino)uracil reductase: ribD.
(4) 5-Amino-6-(5'-phospho-D-ribitylamino)uracil <=> 5-Amino-6-(1-D-ribitylamino)uracil. Reaction R07280. No gene is listed for this step.
(5) New starting compound: D-Ribulose 5-phosphate <=> L-3,4-Dihydroxybutan-2-one 4-phosphate. D-Ribulose 5-phosphate <=> L-3,4-Dihydroxybutan-2-one 4-phosphate + Formate (R07281, EC 4.1.99.12). Catalysed by 3,4-dihydroxy 2-butanone 4-phosphate synthase / GTP cyclohydrolase II: ribB.
(6) 5-Amino-6-(1-D-ribitylamino)uracil + L-3,4-Dihydroxybutan-2-one 4-phosphate <=> 6,7-Dimethyl-8-(D-ribityl)lumazine. 5-Amino-6-(1-D-ribitylamino)uracil + L-3,4-Dihydroxybutan-2-one 4-phosphate <=> 6,7-Dimethyl-8-(D-ribityl)lumazine + 2 H2O + Orthophosphate (R04457, EC 2.5.1.78). Catalysed by 6,7-dimethyl-8-ribityllumazine synthase: FAH66_00930.
(7) 6,7-Dimethyl-8-(D-ribityl)lumazine <=> Riboflavin. 2 6,7-Dimethyl-8-(D-ribityl)lumazine <=> Riboflavin + 5-Amino-6-(1-D-ribitylamino)uracil (R00066, EC 2.5.1.9). Catalysed by riboflavin synthase: FAH66_05095.
(8) Riboflavin <=> FMN. ATP + Riboflavin <=> ADP + FMN (R00549, EC 2.7.1.26). Catalysed by riboflavin kinase / FMN adenylyltransferase: ribF (FAH66_05685).
(9) FMN <=> FAD. ATP + FMN <=> Diphosphate + FAD (R00161, EC 2.7.7.2). Catalysed by riboflavin kinase / FMN adenylyltransferase: ribF.

[Reaction sequence 53 (genes listed for only part of it)]
(1) L-Aspartate <=> 4-Phospho-L-aspartate. Reaction R00480 (FAH66_01340), as in step 1 of reaction sequence 9.
(2) 4-Phospho-L-aspartate <=> L-Aspartate 4-semialdehyde. Reaction R02291 (asd), as in step 2 of reaction sequence 9.
(3) L-Aspartate 4-semialdehyde <=> L-Homoserine. Reaction R01773 (FAH66_04020), as in step 3 of reaction sequence 21. Alternatively: Reaction R01775 (FAH66_04020), as in step 3 of reaction sequence 21.
(4) L-Homoserine <=> O-Succinyl-L-homoserine. Succinyl-CoA + L-Homoserine <=> CoA + O-Succinyl-L-homoserine (R01777, EC 2.3.1.46). Catalysed by homoserine O-acetyltransferase/O-succinyltransferase: FAH66_05195.
(5) O-Succinyl-L-homoserine <=> L-Cystathionine. O-Succinyl-L-homoserine + L-Cysteine <=> L-Cystathionine + Succinate (R03260, EC 2.5.1.48). Catalysed by cystathionine gamma-synthase: FAH66_03505.
(6) From the product of step 3: L-Homoserine <=> O-Phospho-L-homoserine. Reaction R01771 (thrB), as in step 4 of reaction sequence 21.
(7) O-Phospho-L-homoserine <=> L-Cystathionine. Reaction R13363. No gene is listed for this step.
(8) L-Cystathionine <=> L-Homocysteine. Reaction R01286. No gene is listed for this step.
(9) L-Homocysteine <=> L-Methionine. 5-Methyltetrahydropteroyltri-L-glutamate + L-Homocysteine <=> Tetrahydropteroyltri-L-glutamate + L-Methionine (R04405, EC 2.1.1.14). Catalysed by 5-methyltetrahydropteroyltriglutamate--homocysteine methyltransferase: metE (FAH66_01075).

[Reaction sequence 54 (genes listed for only part of it)]
(1) D-Glyceraldehyde 3-phosphate + Pyruvate <=> 1-Deoxy-D-xylulose 5-phosphate. Pyruvate + D-Glyceraldehyde 3-phosphate <=> 1-Deoxy-D-xylulose 5-phosphate + CO2 (R05636, EC 2.2.1.7). Catalysed by 1-deoxy-D-xylulose-5-phosphate synthase: FAH66_00045.
(2) 1-Deoxy-D-xylulose 5-phosphate <=> 2-C-Methyl-D-erythritol 4-phosphate. 2-C-Methyl-D-erythritol 4-phosphate + NADP+ <=> 1-Deoxy-D-xylulose 5-phosphate + NADPH + H+ (R05688, EC 1.1.1.267). Catalysed by 1-deoxy-D-xylulose-5-phosphate reductoisomerase: FAH66_09705.
(3) 2-C-Methyl-D-erythritol 4-phosphate <=> 4-(Cytidine 5'-diphospho)-2-C-methyl-D-erythritol. 2-C-Methyl-D-erythritol 4-phosphate + CTP <=> 4-(Cytidine 5'-diphospho)-2-C-methyl-D-erythritol + Diphosphate (R05633, EC 2.7.7.60). Catalysed by 2-C-methyl-D-erythritol 4-phosphate cytidylyltransferase: FAH66_04675.
(4) 4-(Cytidine 5'-diphospho)-2-C-methyl-D-erythritol <=> 2-Phospho-4-(cytidine 5'-diphospho)-2-C-methyl-D-erythritol. 4-(Cytidine 5'-diphospho)-2-C-methyl-D-erythritol + ATP <=> 2-Phospho-4-(cytidine 5'-diphospho)-2-C-methyl-D-erythritol + ADP (R05634, EC 2.7.1.148). Catalysed by 4-diphosphocytidyl-2-C-methyl-D-erythritol kinase: ispE (FAH66_03420).
(5) 2-Phospho-4-(cytidine 5'-diphospho)-2-C-methyl-D-erythritol <=> 2-C-Methyl-D-erythritol 2,4-cyclodiphosphate. 2-Phospho-4-(cytidine 5'-diphospho)-2-C-methyl-D-erythritol <=> 2-C-Methyl-D-erythritol 2,4-cyclodiphosphate + CMP (R05637, EC 4.6.1.12). Catalysed by 2-C-methyl-D-erythritol 2,4-cyclodiphosphate synthase: FAH66_04670.
(6) 2-C-Methyl-D-erythritol 2,4-cyclodiphosphate <=> 1-Hydroxy-2-methyl-2-butenyl 4-diphosphate. 2-C-Methyl-D-erythritol 2,4-cyclodiphosphate + 2 Reduced ferredoxin <=> 1-Hydroxy-2-methyl-2-butenyl 4-diphosphate + H2O + 2 Oxidized ferredoxin (R08689, EC 1.17.7.1). Catalysed by (E)-4-hydroxy-3-methylbut-2-enyl-diphosphate synthase: ispG (FAH66_04910). Alternatively: 1-Hydroxy-2-methyl-2-butenyl 4-diphosphate + H2O + Oxidized flavodoxin <=> 2-C-Methyl-D-erythritol 2,4-cyclodiphosphate + Reduced flavodoxin (R10859, EC 1.17.7.3). Catalysed by (E)-4-hydroxy-3-methylbut-2-enyl-diphosphate synthase: ispG.
(7) 1-Hydroxy-2-methyl-2-butenyl 4-diphosphate <=> Isopentenyl diphosphate. 1-Hydroxy-2-methyl-2-butenyl 4-diphosphate + 2 Reduced ferredoxin + 2 H+ <=> Isopentenyl diphosphate + 2 Oxidized ferredoxin + H2O (R05884, EC 1.17.7.4). Catalysed by 4-hydroxy-3-methylbut-2-en-1-yl diphosphate reductase: ispH (FAH66_07315).
(8) Isopentenyl diphosphate <=> Dimethylallyl diphosphate. Reaction R01123. No gene is listed for this step.

[Reaction sequence 55 (genes listed for only part of it)]
(1) Sulfur-carrier protein <=> Adenylyl-[sulfur-carrier protein]. Reaction R07459. No gene is listed for this step.
(2) Adenylyl-[sulfur-carrier protein] <=> Thiocarboxy-[sulfur-carrier protein]. Reaction R07461. No gene is listed for this step.
(3) New starting compound: Glycine <=> Iminoglycine. Glycine + Oxygen <=> Iminoglycine + Hydrogen peroxide (R07463, EC 1.4.3.19). Catalysed by glycine oxidase: FAH66_07630.
(4) 1-Deoxy-D-xylulose 5-phosphate + Iminoglycine + Thiocarboxy-[sulfur-carrier protein] <=> 2-[(2R,5Z)-2-Carboxy-4-methylthiazol-5(2H)-ylidene]ethyl phosphate. 1-Deoxy-D-xylulose 5-phosphate + Iminoglycine + Thiocarboxy-[sulfur-carrier protein] <=> 2-[(2R,5Z)-2-Carboxy-4-methylthiazol-5(2H)-ylidene]ethyl phosphate + Sulfur-carrier protein + 2 H2O (R10247, EC 2.8.1.10). Catalysed by thiazole synthase: FAH66_07725.
(5) 2-[(2R,5Z)-2-Carboxy-4-methylthiazol-5(2H)-ylidene]ethyl phosphate <=> 2-(2-Carboxy-4-methylthiazol-5-yl)ethyl phosphate. Reaction R09977. No gene is listed for this step.
(6) New starting compound: Aminoimidazole ribotide <=> 4-Amino-2-methyl-5-(phosphooxymethyl)pyrimidine. Aminoimidazole ribotide + S-Adenosyl-L-methionine <=> 4-Amino-2-methyl-5-(phosphooxymethyl)pyrimidine + 5'-Deoxyadenosine + L-Methionine + Formate + CO (R03472, EC 4.1.99.17). Catalysed by phosphomethylpyrimidine synthase: thiC (FAH66_09750).
(7) 4-Amino-2-methyl-5-(phosphooxymethyl)pyrimidine <=> 4-Amino-5-hydroxymethyl-2-methylpyrimidine diphosphate. ATP + 4-Amino-2-methyl-5-(phosphooxymethyl)pyrimidine <=> ADP + 4-Amino-5-hydroxymethyl-2-methylpyrimidine diphosphate (R04509, EC 2.7.4.7). Catalysed by hydroxymethylpyrimidine/phosphomethylpyrimidine kinase: thiD (FAH66_00160).
(8) 4-Amino-5-hydroxymethyl-2-methylpyrimidine diphosphate + 2-(2-Carboxy-4-methylthiazol-5-yl)ethyl phosphate <=> Thiamin monophosphate. 4-Amino-5-hydroxymethyl-2-methylpyrimidine diphosphate + 2-(2-Carboxy-4-methylthiazol-5-yl)ethyl phosphate <=> Thiamin monophosphate + Diphosphate + CO2 (R10712, EC 2.5.1.3). Catalysed by thiamine-phosphate pyrophosphorylase: thiE (FAH66_07735).
(9) Thiamin monophosphate <=> Thiamin diphosphate. ATP + Thiamin monophosphate <=> ADP + Thiamin diphosphate (R00617, EC 2.7.4.16). Catalysed by thiamine-monophosphate kinase: thiL (FAH66_06610).

[Reaction sequence 56 (genes listed for only part of it)]
(1) D-Erythrose 4-phosphate <=> 4-Phospho-D-erythronate. Reaction R01825. No gene is listed for this step.
(2) 4-Phospho-D-erythronate <=> 2-Oxo-3-hydroxy-4-phosphobutanoate. Reaction R04210. No gene is listed for this step.
(3) 2-Oxo-3-hydroxy-4-phosphobutanoate <=> O-Phospho-4-hydroxy-L-threonine. O-Phospho-4-hydroxy-L-threonine + 2-Oxoglutarate <=> 2-Oxo-3-hydroxy-4-phosphobutanoate + L-Glutamate (R05085, EC 2.6.1.52). Catalysed by phosphoserine aminotransferase: serC (FAH66_01435).
(4) O-Phospho-4-hydroxy-L-threonine <=> 2-Amino-3-oxo-4-phosphonooxybutyrate. O-Phospho-4-hydroxy-L-threonine + NAD+ <=> 2-Amino-3-oxo-4-phosphonooxybutyrate + NADH + H+ (R05681, EC 1.1.1.262). Catalysed by 4-hydroxythreonine-4-phosphate dehydrogenase: pdxA (FAH66_09915).
(5) 2-Amino-3-oxo-4-phosphonooxybutyrate <=> 3-Amino-2-oxopropyl phosphate. 2-Amino-3-oxo-4-phosphonooxybutyrate <=> 3-Amino-2-oxopropyl phosphate + CO2 (R07406, EC 1.1.1.262). Catalysed by 4-hydroxythreonine-4-phosphate dehydrogenase: pdxA.
(6) 3-Amino-2-oxopropyl phosphate <=> Pyridoxine phosphate. 3-Amino-2-oxopropyl phosphate + 1-Deoxy-D-xylulose 5-phosphate <=> Pyridoxine phosphate + Orthophosphate + 2 H2O (R05838, EC 2.6.99.2). Catalysed by pyridoxine 5-phosphate synthase: pdxJ (FAH66_03950).
(7) Pyridoxine phosphate <=> Pyridoxal phosphate. Pyridoxine phosphate + Oxygen <=> Hydrogen peroxide + Pyridoxal phosphate (R00278, EC 1.4.3.5). Catalysed by pyridoxamine 5'-phosphate oxidase: pdxH (FAH66_03765).

[Reaction sequence 57 (genes listed for only part of it)]
(1) L-Valine <=> 3-Methyl-2-oxobutanoic acid. Reaction R01214 (ilvE), as in step 5 of reaction sequence 5.
(2) 3-Methyl-2-oxobutanoic acid <=> 2-Dehydropantoate. 5,10-Methylenetetrahydrofolate + 3-Methyl-2-oxobutanoic acid + H2O <=> Tetrahydrofolate + 2-Dehydropantoate (R01226, EC 2.1.2.11). Catalysed by 3-methyl-2-oxobutanoate hydroxymethyltransferase: panB (FAH66_05390).
(3) 2-Dehydropantoate <=> (R)-Pantoate. Reaction R02472. No gene is listed for this step.
(4) New starting compound: L-Aspartate <=> beta-Alanine. L-Aspartate <=> beta-Alanine + CO2 (R00489, EC 4.1.1.11). Catalysed by aspartate 1-decarboxylase: FAH66_05000.
(5) (R)-Pantoate + beta-Alanine <=> Pantothenate. ATP + (R)-Pantoate + beta-Alanine <=> AMP + Diphosphate + Pantothenate (R02473, EC 6.3.2.1). Catalysed by pantoate--beta-alanine ligase: FAH66_05385.

[Reaction sequence 58 (genes listed for only part of it)]
(1) Nitrate <=> Nitrite. Reaction R00798. No gene is listed for this step.
(2) Nitrite <=> Nitric oxide. Nitric oxide + H2O + Ferricytochrome c <=> Nitrite + Ferrocytochrome c + H+ (R00783, EC 1.7.2.1). Catalysed by nitrite reductase (NO-forming): nirK (FAH66_01745). Alternatively: Nitric oxide + H2O + Oxidized azurin <=> Nitrite + Reduced azurin + H+ (R00785, EC 1.7.2.1). Catalysed by nitrite reductase (NO-forming): nirK.
(3) Nitric oxide <=> Nitrous oxide. 2 Nitric oxide + 2 Ferrocytochrome c + 2 H+ <=> Nitrous oxide + 2 Ferricytochrome c + H2O (R00294, EC 1.7.2.5). Catalysed by nitric oxide reductase subunit B: FAH66_01750.
(4) Nitrous oxide <=> Nitrogen. Nitrogen + 2 Ferricytochrome c + H2O <=> Nitrous oxide + 2 Ferrocytochrome c + 2 H+ (R02804, EC 1.7.2.4). Catalysed by nitrous-oxide reductase: nosZ (FAH66_00790).

[Reaction sequence 59 (genes listed for only part of it)]
(1) AMP <=> IMP. Reaction R00181. No gene is listed for this step.
(2) IMP <=> Inosine. IMP + H2O <=> Inosine + Orthophosphate (R01126, EC 3.1.3.5). Catalysed by 5'/3'-nucleotidase: surE (FAH66_03585).
(3) From the substrate of step 1: AMP <=> Adenosine. AMP + H2O <=> Adenosine + Orthophosphate (R00183, EC 3.1.3.5). Catalysed by 5'/3'-nucleotidase: surE.
(4) Adenosine <=> Inosine. Adenosine + H2O <=> Inosine + Ammonia (R01560, EC 3.5.4.4). Catalysed by purine-nucleoside/S-methyl-5'-thioadenosine phosphorylase / adenosine deaminase: pgeF (FAH66_03350).
(5) Inosine <=> Hypoxanthine. Inosine + Orthophosphate <=> Hypoxanthine + alpha-D-Ribose 1-phosphate (R01863, EC 2.4.2.1). Catalysed by purine-nucleoside/S-methyl-5'-thioadenosine phosphorylase / adenosine deaminase: pgeF.
(6) Hypoxanthine <=> Xanthine. Reaction R01768 or R01769. No gene is listed for this step.
(7) Xanthine <=> Urate. Reaction R02103 or R02107. No gene is listed for this step.

[Reaction sequence 60 (genes listed for only part of it)]
(1) Pimeloyl-[acyl-carrier protein] <=> 8-Amino-7-oxononanoate. Reaction R10124. No gene is listed for this step.
(2) New starting compound: Pimeloyl-CoA <=> 8-Amino-7-oxononanoate. Reaction R03210. No gene is listed for this step.
(3) 8-Amino-7-oxononanoate <=> 7,8-Diaminononanoate. S-Adenosyl-L-methionine + 8-Amino-7-oxononanoate <=> S-Adenosyl-4-methylthio-2-oxobutanoate + 7,8-Diaminononanoate (R03231, EC 2.6.1.62). Catalysed by adenosylmethionine---8-amino-7-oxononanoate aminotransferase: bioA (FAH66_05860).
(4) 7,8-Diaminononanoate <=> Dethiobiotin. ATP + 7,8-Diaminononanoate + CO2 <=> ADP + Orthophosphate + Dethiobiotin (R03182, EC 6.3.3.3). Catalysed by dethiobiotin synthetase: bioD (FAH66_05855).
(5) Dethiobiotin <=> Biotin. Dethiobiotin + Sulfur donor + 2 S-Adenosyl-L-methionine + 2 e- + 2 H+ <=> Biotin + 2 L-Methionine + 2 5'-Deoxyadenosine (R01078, EC 2.8.1.6). Catalysed by biotin synthase: bioB (FAH66_03530).

[Reaction sequence 61 (genes listed for only part of it)]
(1) Pyruvate <=> (R)-2-Methylmalate. Reaction R07399. No gene is listed for this step.
(2) (R)-2-Methylmalate <=> 2-Methylmaleate. (R)-2-Methylmalate <=> 2-Methylmaleate + H2O (R03896, EC 4.2.1.35). Catalysed by 3-isopropylmalate/(R)-2-methylmalate dehydratase large subunit: leuC; 3-isopropylmalate/(R)-2-methylmalate dehydratase small subunit: leuD.
(3) 2-Methylmaleate <=> D-erythro-3-Methylmalate. 2-Methylmaleate + H2O <=> D-erythro-3-Methylmalate (R03898, EC 4.2.1.35). Catalysed by 3-isopropylmalate/(R)-2-methylmalate dehydratase large subunit: leuC; 3-isopropylmalate/(R)-2-methylmalate dehydratase small subunit: leuD.
(4) D-erythro-3-Methylmalate <=> 2-Oxobutanoate. 2-Oxobutanoate + CO2 + NADH + H+ <=> D-erythro-3-Methylmalate + NAD+ (R00994, EC 1.1.1.85). Catalysed by 3-isopropylmalate dehydrogenase: leuB.

[Reaction sequence 62 (genes listed for only part of it)]
(1) L-Methionine <=> S-Adenosyl-L-methionine. Orthophosphate + Diphosphate + S-Adenosyl-L-methionine <=> ATP + L-Methionine + H2O (R00177, EC 2.5.1.6). Catalysed by S-adenosylmethionine synthetase: FAH66_01025.
(2) S-Adenosyl-L-methionine <=> S-Adenosyl-L-homocysteine. Reaction R10404. No gene is listed for this step.
(3) S-Adenosyl-L-homocysteine <=> S-Ribosyl-L-homocysteine. S-Adenosyl-L-homocysteine + H2O <=> S-Ribosyl-L-homocysteine + Adenine (R00194, EC 3.2.2.9). Catalysed by adenosylhomocysteine nucleosidase: FAH66_05520.
(4) S-Ribosyl-L-homocysteine <=> L-Homocysteine. S-Ribosyl-L-homocysteine <=> (S)-4,5-Dihydroxypentane-2,3-dione + L-Homocysteine (R01291, EC 4.4.1.21). Catalysed by S-ribosylhomocysteine lyase: luxS (FAH66_07545).
(5) L-Homocysteine <=> L-Cystathionine. Reaction R10305. No gene is listed for this step.
(6) L-Cystathionine <=> L-Cysteine. Reaction R01001. No gene is listed for this step.

[Reaction sequence 63 (genes listed for only part of it)]
(1) 5-(2-Hydroxyethyl)-4-methylthiazole <=> 4-Methyl-5-(2-phosphooxyethyl)thiazole. Reaction R04448. No gene is listed for this step.
(2) New starting compound: 4-Amino-5-hydroxymethyl-2-methylpyrimidine <=> 4-Amino-2-methyl-5-(phosphooxymethyl)pyrimidine. ATP + 4-Amino-5-hydroxymethyl-2-methylpyrimidine <=> ADP + 4-Amino-2-methyl-5-(phosphooxymethyl)pyrimidine (R03471, EC 2.7.1.49). Catalysed by hydroxymethylpyrimidine/phosphomethylpyrimidine kinase: thiD.
(3) 4-Amino-2-methyl-5-(phosphooxymethyl)pyrimidine <=> 4-Amino-5-hydroxymethyl-2-methylpyrimidine diphosphate. Reaction R04509 (thiD), as in step 7 of reaction sequence 55.
(4) 4-Amino-5-hydroxymethyl-2-methylpyrimidine diphosphate + 4-Methyl-5-(2-phosphooxyethyl)thiazole <=> Thiamin monophosphate. 4-Amino-5-hydroxymethyl-2-methylpyrimidine diphosphate + 4-Methyl-5-(2-phosphooxyethyl)thiazole <=> Diphosphate + Thiamin monophosphate (R03223, EC 2.5.1.3). Catalysed by thiamine-phosphate pyrophosphorylase: thiE.

[Reaction sequence 64 (genes listed for only part of it)]
(1) 3-Phospho-D-glycerate <=> 3-Phosphonooxypyruvate. Reaction R01513. No gene is listed for this step.
(2) 3-Phosphonooxypyruvate <=> O-Phospho-L-serine. O-Phospho-L-serine + 2-Oxoglutarate <=> 3-Phosphonooxypyruvate + L-Glutamate (R04173, EC 2.6.1.52). Catalysed by phosphoserine aminotransferase: serC.
(3) O-Phospho-L-serine <=> L-Serine. O-Phospho-L-serine + H2O <=> L-Serine + Orthophosphate (R00582, EC 3.1.3.3). Catalysed by phosphoserine phosphatase: serB (FAH66_07050).

[Reaction sequence 65 (genes listed for only part of it)]
(1) Dimethylallyl diphosphate + Isopentenyl diphosphate <=> Geranyl diphosphate. Dimethylallyl diphosphate + Isopentenyl diphosphate <=> Diphosphate + Geranyl diphosphate (R01658, EC 2.5.1.1). Catalysed by farnesyl diphosphate synthase: FAH66_09405.
(2) Geranyl diphosphate + Isopentenyl diphosphate <=> trans,trans-Farnesyl diphosphate. Geranyl diphosphate + Isopentenyl diphosphate <=> Diphosphate + trans,trans-Farnesyl diphosphate (R02003, EC 2.5.1.10). Catalysed by farnesyl diphosphate synthase: FAH66_09405.
(3) trans,trans-Farnesyl diphosphate + Isopentenyl diphosphate <=> Geranylgeranyl diphosphate. Reaction R02061. No gene is listed for this step.

[Reaction sequence 66 (genes listed for only part of it)]
(1) L-Arginine <=> Agmatine. Reaction R00566. No gene is listed for this step.
(2) Agmatine <=> Putrescine. Reaction R01157. No gene is listed for this step.
(3) New starting compound: S-Adenosyl-L-methionine <=> S-Adenosylmethioninamine. S-Adenosyl-L-methionine + H+ <=> S-Adenosylmethioninamine + CO2 (R00178, EC 4.1.1.50). Catalysed by S-adenosylmethionine decarboxylase: speD (FAH66_01520).
(4) S-Adenosylmethioninamine + Putrescine <=> Spermidine. S-Adenosylmethioninamine + Putrescine <=> 5'-Methylthioadenosine + Spermidine (R01920, EC 2.5.1.16). Catalysed by spermidine synthase: FAH66_02200, FAH66_05405.

[Reaction sequence 67 (genes listed for only part of it)]
(1) GMP <=> Guanosine. GMP + H2O <=> Guanosine + Orthophosphate (R01227, EC 3.1.3.5). Catalysed by 5'/3'-nucleotidase: surE.
(2) Guanosine <=> Guanine. Guanosine + Orthophosphate <=> Guanine + alpha-D-Ribose 1-phosphate (R02147, EC 2.4.2.1). Catalysed by purine-nucleoside/S-methyl-5'-thioadenosine phosphorylase / adenosine deaminase: pgeF.
(3) Guanine <=> Xanthine. Reaction R01676. No gene is listed for this step.
(4) Xanthine <=> Urate. Reaction R02103 or R02107. No gene is listed for this step.

[Reaction sequence 68 (genes listed for only part of it)]
(1) Sedoheptulose 7-phosphate <=> D-glycero-alpha-D-manno-Heptose 7-phosphate (R09769, EC 5.3.1.28). Catalysed by D-sedoheptulose 7-phosphate isomerase: FAH66_08410.
(2) D-glycero-alpha-D-manno-Heptose 7-phosphate <=> D-glycero-alpha-D-manno-Heptose 1,7-bisphosphate. Reaction R09770. No gene is listed for this step.
(3) D-glycero-alpha-D-manno-Heptose 1,7-bisphosphate <=> D-glycero-alpha-D-manno-Heptose 1-phosphate. D-glycero-alpha-D-manno-Heptose 1,7-bisphosphate + H2O <=> D-glycero-alpha-D-manno-Heptose 1-phosphate + Orthophosphate (R09771, EC 3.1.3.83). Catalysed by D-glycero-D-manno-heptose 1,7-bisphosphate phosphatase: gmhB.
(4) D-glycero-alpha-D-manno-Heptose 1-phosphate <=> GDP-D-glycero-alpha-D-manno-heptose. Reaction R09772. No gene is listed for this step.

[Further reactions]
3-Oxopropanoate <=> 3-Hydroxypropanoate. 3-Hydroxypropanoate + NADP+ <=> 3-Oxopropanoate + NADPH + H+ (R09289, EC 1.1.1.-). Catalysed by 3-hydroxy acid dehydrogenase / malonic semialdehyde reductase: FAH66_02445.
2-Hydroxymuconate <=> gamma-Oxalocrotonate (R03966, EC 5.3.2.6). Catalysed by 4-oxalocrotonate tautomerase: FAH66_05230.
2-Hydroxy-5-methyl-cis,cis-muconate <=> 2-Oxo-5-methyl-cis-muconate (R05389, EC 5.3.2.6). Catalysed by 4-oxalocrotonate tautomerase: FAH66_05230.
2-Oxoglutarate <=> L-Glutamate. L-Glutamate + NADP+ + H2O <=> 2-Oxoglutarate + Ammonia + NADPH + H+ (R00248, EC 1.4.1.4). Catalysed by glutamate dehydrogenase (NADP+): FAH66_01840.
5'-Methylthioadenosine <=> 5-Methylthio-D-ribose. 5'-Methylthioadenosine + H2O <=> Adenine + 5-Methylthio-D-ribose (R01401, EC 3.2.2.9). Catalysed by adenosylhomocysteine nucleosidase: FAH66_05520.
5'-Methylthioadenosine <=> S-Methyl-5-thio-D-ribose 1-phosphate. 5'-Methylthioadenosine + Orthophosphate <=> Adenine + S-Methyl-5-thio-D-ribose 1-phosphate (R01402, EC 2.4.2.28). Catalysed by purine-nucleoside/S-methyl-5'-thioadenosine phosphorylase / adenosine deaminase: pgeF.
4-Methylthio-2-oxobutanoic acid <=> L-Methionine. 4-Methylthio-2-oxobutanoic acid + L-Glutamate <=> L-Methionine + 2-Oxoglutarate (R07396, EC 2.6.1.57). Catalysed by aromatic-amino-acid transaminase: FAH66_06555.
Geranylgeranyl diphosphate <=> Prephytoene diphosphate. 2 Geranylgeranyl diphosphate <=> Diphosphate + Prephytoene diphosphate (R02065, EC 2.5.1.32). Catalysed by 15-cis-phytoene synthase: hpnD (FAH66_06625).
Prephytoene diphosphate <=> 15-cis-Phytoene. Prephytoene diphosphate <=> Diphosphate + 15-cis-Phytoene (R04218, EC 2.5.1.32). Catalysed by 15-cis-phytoene synthase: hpnD.
trans-Anhydromevalonate 5-phosphate <=> Isopentenyl phosphate. trans-Anhydromevalonate 5-phosphate <=> Isopentenyl phosphate + CO2 (R12895, EC 4.1.1.126). Catalysed by flavin prenyltransferase: FAH66_07925.
5-Oxopentanoate <=> Glutarate. 5-Oxopentanoate + NAD+ + H2O <=> Glutarate + NADH + H+ (R02401, EC 1.2.1.20). Catalysed by succinate-semialdehyde dehydrogenase / glutarate-semialdehyde dehydrogenase: FAH66_03675.
Hydroxypyruvate <=> D-Glycerate. D-Glycerate + NAD+ <=> Hydroxypyruvate + NADH + H+ (R01388, EC 1.1.1.29). Catalysed by glycerate dehydrogenase: FAH66_09280.
2-Phosphoglycolate <=> Glycolate. 2-Phosphoglycolate + H2O <=> Glycolate + Orthophosphate (R01334, EC 3.1.3.18). Catalysed by phosphoglycolate phosphatase: FAH66_01795, FAH66_08020.
Demethylmenaquinol <=> Menaquinol. Demethylmenaquinol + S-Adenosyl-L-methionine <=> Menaquinol + S-Adenosyl-L-homocysteine (R09736, EC 2.1.1.163). Catalysed by demethylmenaquinone methyltransferase / 2-methoxy-6-polyprenyl-1,4-benzoquinol methylase: ubiE.
Coproporphyrin III <=> Fe-coproporphyrin III. Fe-coproporphyrin III + 2 H+ <=> Coproporphyrin III + Fe2+ (R11329, EC 4.99.1.9). Catalysed by protoporphyrin/coproporphyrin ferrochelatase: FAH66_02115.
L-Leucine <=> 4-Methyl-2-oxopentanoate. L-Leucine + 2-Oxoglutarate <=> 4-Methyl-2-oxopentanoate + L-Glutamate (R01090, EC 2.6.1.42). Catalysed by branched-chain amino acid aminotransferase: ilvE.
D-Mannose 6-phosphate <=> D-Mannose 1-phosphate (R01818, EC 5.4.2.8). Catalysed by phosphomannomutase / phosphoglucomutase: FAH66_05075.
Oxaloacetate <=> L-Aspartate. L-Aspartate + 2-Oxoglutarate <=> Oxaloacetate + L-Glutamate (R00355, EC 2.6.1.1). Catalysed by aspartate aminotransferase: FAH66_06510.
Pyruvate <=> L-Alanine. L-Alanine + 2-Oxoglutarate <=> Pyruvate + L-Glutamate (R00258, EC 2.6.1.2). Catalysed by alanine-synthesizing transaminase: FAH66_05235.
Anthraniloyl-CoA <=> 2-Methylquinolin-4-ol. Anthraniloyl-CoA + 2 Malonyl-CoA <=> 2-Methylquinolin-4-ol + 3 CO2 + 3 CoA (R12049, EC 2.3.1.-). Catalysed by acyl carrier protein: FAH66_03295, FAH66_03300, FAH66_07565, acpP (FAH66_07975).
Indoleglycerol phosphate <=> Indole. Indoleglycerol phosphate <=> Indole + D-Glyceraldehyde 3-phosphate (R02340, EC 4.2.1.20). Catalysed by tryptophan synthase alpha chain: FAH66_02170; tryptophan synthase beta chain: trpB.
5,10-Methylenetetrahydrofolate <=> 5-Methyltetrahydrofolate. 5-Methyltetrahydrofolate + NAD+ <=> 5,10-Methylenetetrahydrofolate + NADH + H+ (R07168, EC 1.5.1.54). Catalysed by methylenetetrahydrofolate reductase (NADH): metF (FAH66_01080).
Thiamin monophosphate <=> Thiamine. Thiamin monophosphate + H2O <=> Thiamine + Orthophosphate (R02135, EC 3.1.3.100). Catalysed by ribosome biogenesis GTPase / thiamine phosphate phosphatase: rsgA (FAH66_09430).
UDP-N-acetyl-alpha-D-glucosamine <=> UDP-2-acetamido-4-dehydro-2,6-dideoxyglucose. UDP-N-acetyl-alpha-D-glucosamine <=> UDP-2-acetamido-4-dehydro-2,6-dideoxyglucose + H2O (R10266, EC 4.2.1.135). Catalysed by UDP-N-acetylglucosamine 4,6-dehydratase: FAH66_10490.
2-trans,6-trans-Farnesal <=> Farnesoic acid. 2-trans,6-trans-Farnesal + NAD+ + H2O <=> Farnesoic acid + NADH + H+ (R08146, EC 1.2.1.3). Catalysed by aldehyde dehydrogenase (NAD+): FAH66_01885.
L-Threonine <=> 2-Oxobutanoate. L-Threonine <=> 2-Oxobutanoate + Ammonia (R00996, EC 4.3.1.19). Catalysed by threonine dehydratase: ilvA (FAH66_04210).
7,8-Dihydroneopterin 3'-triphosphate <=> 6-Pyruvoyltetrahydropterin. 7,8-Dihydroneopterin 3'-triphosphate <=> 6-Pyruvoyltetrahydropterin + Triphosphate (R04286, EC 4.2.3.12). Catalysed by 6-pyruvoyltetrahydropterin/6-carboxytetrahydropterin synthase: queD.
Ammonia <=> L-Glutamine. ATP + L-Glutamate + Ammonia <=> ADP + Orthophosphate + L-Glutamine (R00253, EC 6.3.1.2). Catalysed by glutamine synthetase: glnA (FAH66_06860).
(2R)-3-Sulfolactate <=> 3-Sulfopyruvate. (2R)-3-Sulfolactate + NAD+ <=> 3-Sulfopyruvate + NADH + H+ (R07136, EC 1.1.1.37). Catalysed by malate dehydrogenase: FAH66_03680.
Reduced FMN <=> FMN. Reduced FMN + NAD+ <=> FMN + NADH + H+ (R05705, EC 1.5.1.36). Catalysed by flavin reductase (NADH): hpaC (FAH66_10430).
(8S)-3',8-Cyclo-7,8-dihydroguanosine 5'-triphosphate <=> Precursor Z. (8S)-3',8-Cyclo-7,8-dihydroguanosine 5'-triphosphate + H2O <=> Precursor Z + Diphosphate (R11372, EC 4.6.1.17). Catalysed by cyclic pyranopterin monophosphate synthase: FAH66_00095.
L-Serine <=> Pyruvate. L-Serine <=> Pyruvate + Ammonia (R00220, EC 4.3.1.17, 4.3.1.19). Catalysed by L-serine dehydratase: FAH66_00050; threonine dehydratase: ilvA.
3-Aminopropanal <=> beta-Alanine. 3-Aminopropanal + NAD+ + H2O <=> beta-Alanine + NADH + H+ (R00904, EC 1.2.1.3). Catalysed by aldehyde dehydrogenase (NAD+): FAH66_01885.
8-Amino-7-(carboxyamino)nonanoate <=> Dethiobiotin. 8-Amino-7-(carboxyamino)nonanoate + ATP <=> Dethiobiotin + ADP + Orthophosphate (R12934, EC 6.3.3.3). Catalysed by dethiobiotin synthetase: bioD.
CDP-4-dehydro-6-deoxy-D-glucose <=> CDP-4-dehydro-3,6-dideoxy-D-glucose. CDP-4-dehydro-3,6-dideoxy-D-glucose + NAD+ + H2O <=> CDP-4-dehydro-6-deoxy-D-glucose + NADH + H+ (R03391, EC 1.17.1.1). Catalysed by CDP-4-dehydro-6-deoxyglucose reductase, E3: FAH66_05560.
CDP-4-dehydro-6-deoxy-D-glucose <=> CDP-4-dehydro-3,6-dideoxy-D-glucose. CDP-4-dehydro-3,6-dideoxy-D-glucose + NADP+ + H2O <=> CDP-4-dehydro-6-deoxy-D-glucose + NADPH + H+ (R03392, EC 1.17.1.1). Catalysed by CDP-4-dehydro-6-deoxyglucose reductase, E3: FAH66_05560.
UDP-N-acetyl-alpha-D-glucosamine <=> UDP-N-acetyl-2-amino-2-deoxy-D-glucuronate. UDP-N-acetyl-alpha-D-glucosamine + 2 NAD+ + H2O <=> UDP-N-acetyl-2-amino-2-deoxy-D-glucuronate + 2 NADH + 2 H+ (R00421, EC 1.1.1.136). Catalysed by UDP-N-acetyl-D-glucosamine dehydrogenase: FAH66_10540.
1D-myo-Inositol 3-phosphate <=> myo-Inositol. 1D-myo-Inositol 3-phosphate + H2O <=> myo-Inositol + Orthophosphate (R01187, EC 3.1.3.25). Catalysed by myo-inositol-1(or 4)-monophosphatase: FAH66_02350, FAH66_07575.
N4-Acetylaminobutanal <=> 4-Acetamidobutanoate. N4-Acetylaminobutanal + NAD+ + H2O <=> 4-Acetamidobutanoate + NADH + H+ (R05050, EC 1.2.1.3). Catalysed by aldehyde dehydrogenase (NAD+): FAH66_01885.

The pathway described above: Metabolic pathways - Neisseria subflava
KEGG pathway nsf01100
